AGORA2 Salmonella enterica subsp enterica serovar Enteritidis str CVM 76 3618: Ascorbate and aldarate metabolism
Organism: Salmonella enterica subsp enterica serovar Enteritidis str CVM 76 3618
6 reactions and 4 genes.

1. L-ascorbate 6-phosphate lactonase (ASCBPL), EC 3.1.1.-
   L-ascorbate-6-phosphate + H2O => 3-keto-L-gulonate-6-phosphate + H+  (cytosol)
   Genes: SEEE3618_RS37995

2. galactarate dehydratase (GALCTD), EC 4.2.1.42
   D-Galactarate => 5-Dehydro-4-deoxy-D-glucarate + H2O  (cytosol)
   Genes: SEEE3618_RS26505

3. 5-dehydro-4-deoxyglucarate aldolase (GLCRAL), EC 4.1.2.20
   5-Dehydro-4-deoxy-D-glucarate => 2-Hydroxy-3-oxopropanoate + Pyruvate  (cytosol)
   Genes: SEEE3618_RS26500

4. 2-dehydro-3-deoxyglucarate aldolase (EC 4.1.2.20) (2DH3DGLCA)
   2-Hydroxy-3-oxopropanoate + Pyruvate <=> 2-Dehydro-3-deoxy-D-glucarate  (cytosol)
   Genes: SEEE3618_RS26500

5. glucarate dehydratase (GLCRD), EC 4.2.1.40
   D-glucarate(2-) => 5-Dehydro-4-deoxy-D-glucarate + H2O  (cytosol)
   Genes: SEEE3618_RS35160

6. D-glucarate hydro-lyase (GLCRHL), EC 4.2.1.40
   D-glucarate(2-) => 2-Dehydro-3-deoxy-D-glucarate + H2O  (cytosol)
   Genes: SEEE3618_RS35160